One subsystem of blankName (saracardoso/Metabolic_Models), a genome-scale metabolic model of Homo sapiens: 11 reactions and 8 genes.

1. MAR04064, EC 3.1.3.74
   H2O + pyridoxal-phosphate → Pi + pyridoxal  (cytosol)
   Genes: SH3BP1 or ENSG00000100101 or PHOSPHO2 or KLHL23 or PDXP
   Evidence: PMID 1322411, 14522954 Closed in the default model.

2. MAR04065, EC 2.7.1.35
   ATP + pyridoxal → ADP + H+ + pyridoxal-phosphate  (cytosol)
   Genes: PDXK
   Evidence: PMID 6088736

3. MAR04071, EC 1.1.3.12, 1.4.3.5
   H2O2 + pyridoxal ⇌ O2 + pyridoxine  (cytosol)
   Genes: PNPO
   Evidence: PMID 6088736, 9601034

4. MAR04066, EC 2.7.1.35
   ATP + pyridoxine → ADP + H+ + pyridoxine-phosphate  (cytosol)
   Genes: PDXK
   Evidence: PMID 6088736

5. MAR04067, EC 1.4.3.5
   O2 + pyridoxine-phosphate → H2O2 + pyridoxal-phosphate  (cytosol)
   Genes: PNPO
   Evidence: PMID 6088736, 9601034

6. MAR08725, EC 3.1.3.74
   H2O + pyridoxine-phosphate → Pi + pyridoxine  (cytosol)
   Genes: PHOSPHO2 or PDXP Closed in the default model.

7. MAR08102, EC 1.2.3.1
   H2O + O2 + pyridoxal → 4-pyridoxate + H2O2  (cytosol)
   Genes: AOX1

8. MAR04068, EC 2.7.1.35
   ATP + pyridoxamine → ADP + H+ + pyridoxamine-phosphate  (cytosol)
   Genes: PDXK
   Evidence: PMID 6088736

9. MAR04069, EC 1.4.3.5
   H2O + O2 + pyridoxamine-phosphate → H+ + H2O2 + NH3 + pyridoxal-phosphate  (cytosol)
   Genes: PNPO
   Evidence: PMID 6088736, 9601034 Closed in the default model.

10. MAR08724, EC 3.1.3.74
   H2O + pyridoxamine-phosphate → Pi + pyridoxamine  (cytosol)
   Genes: PHOSPHO2 or PDXP

11. MAR04070, EC 1.4.3.5
   H2O + O2 + pyridoxamine → H+ + H2O2 + NH3 + pyridoxal  (cytosol)
   Genes: PNPO
   Evidence: PMID 6088736, 9601034

Subsystem: Vitamin B6 metabolism